Purine synthesis in Campylobacter jejuni subsp jejuni 87330
Subsystem of AGORA2 Campylobacter jejuni subsp jejuni 87330, a genome-scale metabolic model of Campylobacter jejuni subsp jejuni 87330, version 2.01. It holds 11 reactions and 15 genes.

1. adenylsuccinate lyase, EC 4.3.2.2
   N6-(1,2-Dicarboxyethyl)-AMP ⇌ AMP + Fumarate  (cytosol)
   Genes: (CJE33_RS02610 or WP_002858787.1 or WP_002852998.1 or WP_002857989.1 or CJE33_RS06020) or (CJE33_RS06020 or WP_002857989.1 or WP_002852998.1 or WP_002858787.1 or CJE33_RS02610)

2. adenylosuccinate lyase, EC 4.3.2.2
   (S)-2-[5-Amino-1-(5-phospho-D-ribosyl)imidazole-4-carboxamido]succinate ⇌ 5-Amino-1-(5-Phospho-D-ribosyl)imidazole-4-carboxamide + Fumarate  (cytosol)
   Genes: (CJE33_RS02610 or WP_002858787.1 or WP_002852998.1 or WP_002857989.1 or CJE33_RS06020) or (CJE33_RS06020 or WP_002857989.1 or WP_002852998.1 or WP_002858787.1 or CJE33_RS02610)

3. Phosphoribosylaminoimidazolecarboxamide Formyltransferase, EC 2.1.2.3
   10-Formyltetrahydrofolate + 5-Amino-1-(5-Phospho-D-ribosyl)imidazole-4-carboxamide ⇌ 5-Formamido-1-(5-phospho-D-ribosyl)imidazole-4-carboxamide + 5,6,7,8-Tetrahydrofolate  (cytosol)
   Genes: 889228.3.260_12.peg

4. IMP Cyclohydrolase, EC 2.1.2.3, 3.5.4.10
   Water + IMP ⇌ 5-Formamido-1-(5-phospho-D-ribosyl)imidazole-4-carboxamide  (cytosol)
   Genes: 889228.3.260_12.peg

5. Glutamine Phosphoribosyldiphosphate Amidotransferase, EC 2.4.2.14
   L-glutamine + Water + 5-Phospho-alpha-D-ribose 1-diphosphate → L-glutamate + Diphosphate + 5-Phospho-beta-D-ribosylamine  (cytosol)
   Genes: 889228.3.345.peg

6. phosphoribosylglycinamide synthetase, EC 6.3.4.13
   ATP + Glycine + 5-Phospho-beta-D-ribosylamine → ADP + N1-(5-Phospho-D-ribosyl)glycinamide + proton + hydrogenphosphate  (cytosol)
   Genes: 889228.3.110.peg

7. phosphoribosylglycinamide formyltransferase, irreversible, EC 2.1.2.2
   10-Formyltetrahydrofolate + N1-(5-Phospho-D-ribosyl)glycinamide → N2-Formyl-N1-(5-phospho-D-ribosyl)glycinamide + proton + 5,6,7,8-Tetrahydrofolate  (cytosol)
   Genes: 889228.3.354_3.peg

8. Phosphoribosylformylglycinamidine Synthase, EC 6.3.5.3
   ATP + N2-Formyl-N1-(5-phospho-D-ribosyl)glycinamide + L-glutamine + Water → ADP + 2-(Formamido)-N1-(5-phospho-D-ribosyl)acetamidine + L-glutamate + proton + hydrogenphosphate  (cytosol)
   Genes: 889228.3.262_5.peg or 889228.3.469_6.peg or 889228.3.470_7.peg

9. phosphoribosylaminoimidazole synthase, EC 6.3.3.1
   ATP + 2-(Formamido)-N1-(5-phospho-D-ribosyl)acetamidine → ADP + 5-amino-1-(5-phospho-D-ribosyl)imidazole + 2 proton + hydrogenphosphate  (cytosol)
   Genes: 889228.3.18_8.peg

10. Phosphoribosylaminoimidazole carboxylase, EC 4.1.1.21
   5-amino-1-(5-phospho-D-ribosyl)imidazole + ATP + Bicarbonate → 5-amino-1-(5-phospho-D-ribosyl)imidazole-4-carboxylate + ADP + proton + hydrogenphosphate  (cytosol)
   Genes: 889228.3.194_22.peg

11. phosphoribosylaminoimidazolesuccinocarboxamide synthase, EC 6.3.2.6
   5-amino-1-(5-phospho-D-ribosyl)imidazole-4-carboxylate + L-aspartate + ATP → (S)-2-[5-Amino-1-(5-phospho-D-ribosyl)imidazole-4-carboxamido]succinate + ADP + proton + hydrogenphosphate  (cytosol)
   Genes: 889228.3.471_10.peg